EMBL GEMs Campylobacter concisus ATCC 33237: Exchange and demand reactions
Organism: Campylobacter concisus ATCC 33237
105 reactions.

Boundary reactions, extracellular space, both ways: H2O; Meso-2,6-Diaminoheptanedioate; H+; L-Leucine; L-alanine-D-glutamate-meso-2,6-diaminoheptanedioate; 4-Hydroxybenzoate; L-Alanine; Chloride; 4-Aminobutanoate; Acetaldehyde; Acetate; Choline; Phosphate; Ammonium; Adenine; L-Malate; L-Asparagine; D-Alanine; L-Glutamine; Glycine; L-Serine; L-Threonine; L-Arginine; Cys-Gly; N-Acetyl-D-glucosamine(anhydrous)N-Acetylmuramic acid; Fe3+; Ornithine; L-Aspartate; Potassium; L-Proline; Methanol; Butyrate (n-C4:0); Benzoate; Calcium; Citrate; L-Citrulline; Magnesium; Mn2+; Co2+; Zinc; Succinate; Formate; Cold adapted KDO(2)-lipid (A); CO2; Cu2+; O2; L-Glutamate; Decanoate (n-C10:0); Dodecanoate (n-C12:0); D-Serine; Hexadecanoate (n-C16:0); Hexadecenoate (n-C16:1); Octadecanoate (n-C18:0); Octadecenoate (n-C18:1); Tetradecanoate (n-C14:0); Ethanol; H2; Fe2+; Fumarate; D-Gluconate; D-Glucuronate; D-Glyceraldehyde; Glycolate; Glycerol; 4-Amino-4-deoxy-L-arabinose modified core oligosaccharide lipid A (G. metallireducens, variant 1); Guanine; Hydrogen sulfide; Protoheme; Hypoxanthine; Taurine; L-Isoleucine; Indole; KDO(2)-lipid IV(A); KDO(2)-lipid (A); L-Methionine; L methionine R oxide; Molybdate; Undecaprenyl diphosphate; Nitrous oxide; Nicotinate; Nitrite; Nitrate; Nitric oxide; Oxaloacetate; Undecaprenyl diphosphate galactose-rhamnose-mannose-abequose-acetyl; Orotate; Propionate (n-C3:0); Pyridoxine; Pyruvate; Sulfate; L-Valine; Spermidine; Sulfur; Trimethylamine; Trimethylamine N-oxide; Toluene; Thiosulfate; Tetradecenoate (n-C14:1); Undecaprenyl phosphate; Uracil.
Boundary reactions, cytosol, leaves the system: 2-Octaprenyl-6-hydroxyphenol; P-Cresol; 5'-deoxyribose; Bis-molybdopterin guanine dinucleotide; (2R,4S)-2-methyl-2,3,3,4-tetrahydroxytetrahydrofuran.